A KEGG organism pathway
Organism: Halomonas sp. FeN2 (Prokaryotes > Bacteria > other Gammaproteobacteria > Halomonas)
Derived from the reference map by orthology, which does not show that the pathway is active here.
Only part of this genome's gene assignments is listed here.

Reaction sequence 1 (genes listed for only part of it)
1) Pyruvate => (R)-2-Methylmalate. Reaction R07399.
2) (R)-2-Methylmalate <=> 2-Methylmaleate. (R)-2-Methylmalate <=> 2-Methylmaleate + H2O (R03896, EC 4.2.1.35). Catalysed by 3-isopropylmalate/(R)-2-methylmalate dehydratase large subunit: leuC (KF947_14655), leuC (KF947_21580); 3-isopropylmalate/(R)-2-methylmalate dehydratase small subunit: leuD (KF947_14660), leuD (KF947_21585).
3) 2-Methylmaleate <=> D-erythro-3-Methylmalate. 2-Methylmaleate + H2O <=> D-erythro-3-Methylmalate (R03898, EC 4.2.1.35). Catalysed by 3-isopropylmalate/(R)-2-methylmalate dehydratase large subunit: leuC; 3-isopropylmalate/(R)-2-methylmalate dehydratase small subunit: leuD.
4) D-erythro-3-Methylmalate <=> 2-Oxobutanoate. 2-Oxobutanoate + CO2 + NADH + H+ <=> D-erythro-3-Methylmalate + NAD+ (R00994, EC 1.1.1.85). Catalysed by 3-isopropylmalate dehydrogenase: leuB (KF947_21590).

Further reactions
- Pyruvate => (S)-2-Acetolactate. (S)-2-Acetolactate + CO2 <=> 2 Pyruvate (R00226, EC 2.2.1.6). Catalysed by acetolactate synthase I/II/III large subunit: KF947_06990, KF947_07610; acetolactate synthase I/III small subunit: ilvN (KF947_06985).
- Itaconate <=> Itaconyl-CoA. ATP + Itaconate + CoA <=> ADP + Orthophosphate + Itaconyl-CoA (R02404, EC 6.2.1.5). Catalysed by succinyl-CoA synthetase alpha subunit: sucD (KF947_18030); succinyl-CoA synthetase beta subunit: sucC (KF947_18025).

This pathway is C5-Branched dibasic acid metabolism - Halomonas sp. FeN2.
KEGG pathway hafn00660
Class: Metabolism > Carbohydrate metabolism
